Pentose phosphate pathway in Bacillus indicus DSM 16189
Subsystem of EMBL GEMs Bacillus indicus DSM 16189, a genome-scale metabolic model of Bacillus indicus DSM 16189. It holds 12 reactions and 11 genes.
The model file names no subsystems; reactions are grouped by the subsystem or pathway that their identifiers have in BiGG, VMH, KEGG or MetaCyc, so a group may be only a fragment of its pathway.

reaction | equation | compartment | EC | gene rule | PMID
EDA: 2-dehydro-3-deoxy-phosphogluconate aldolase | 2-Dehydro-3-deoxy-D-gluconate 6-phosphate -> Glyceraldehyde 3-phosphate + Pyruvate | cytosol | 4.1.2.55 | WP_029565933.1 | -
TALA: Transaldolase | Glyceraldehyde 3-phosphate + Sedoheptulose 7-phosphate <-> D-Erythrose 4-phosphate + D-Fructose 6-phosphate | cytosol | 2.2.1.2 | WP_029283304.1 | -
FBA3: Sedoheptulose 1,7-bisphosphate D-glyceraldehyde-3-phosphate-lyase | Sedoheptulose 1,7-bisphosphate <-> Dihydroxyacetone phosphate + D-Erythrose 4-phosphate | cytosol | 4.1.2.13 | - | -
TKT2: Transketolase | D-Erythrose 4-phosphate + D-Xylulose 5-phosphate <-> D-Fructose 6-phosphate + Glyceraldehyde 3-phosphate | cytosol | 2.2.1.1 | WP_029565663.1 | -
TKT1: Transketolase | Alpha-D-Ribose 5-phosphate + D-Xylulose 5-phosphate <-> Glyceraldehyde 3-phosphate + Sedoheptulose 7-phosphate | cytosol | 2.2.1.1 | WP_029565663.1 | -
PFK_3: Phosphofructokinase (s7p) | ATP + Sedoheptulose 7-phosphate -> ADP + H+ + Sedoheptulose 1,7-bisphosphate | cytosol | 2.7.1.11 | WP_029566883.1 | -
G6PDH2r: Glucose 6-phosphate dehydrogenase | D-Glucose 6-phosphate + NADP+ <-> 6-phospho-D-glucono-1,5-lactone + H+ + NADPH | cytosol | 1.1.1.49 | WP_035207008.1 | -
PGL: 6-phosphogluconolactonase | 6-phospho-D-glucono-1,5-lactone + H2O -> 6-Phospho-D-gluconate + H+ | cytosol | 3.1.1.31 | WP_029282063.1 | -
GND: Phosphogluconate dehydrogenase | 6-Phospho-D-gluconate + NADP+ -> CO2 + NADPH + D-Ribulose 5-phosphate | cytosol | 1.1.1.44 | WP_029279861.1 or WP_029566885.1 | -
RPE: Ribulose 5-phosphate 3-epimerase | D-Ribulose 5-phosphate <-> D-Xylulose 5-phosphate | cytosol | 5.1.3.1 | WP_029281415.1 | -
RPI: Ribose-5-phosphate isomerase | Alpha-D-Ribose 5-phosphate <-> D-Ribulose 5-phosphate | cytosol | 5.3.1.6 | WP_029283335.1 | -
G6PI: Glucose 6 phosphate isomerase | D-Glucose 6-phosphate <-> Beta D glucose 6 phosphate | cytosol | 5.3.1.9 | WP_029566092.1 | -